Cell Envelope Biosynthesis in Escherichia coli (genome 562.58460)
Subsystem of BiGGr 562_58460, a genome-scale metabolic model of Escherichia coli (genome 562.58460). It holds 54 reactions and 42 genes.
The model file names no subsystems; reactions are grouped by the subsystem or pathway that their identifiers have in BiGG, VMH, KEGG or MetaCyc, so a group may be only a fragment of its pathway.

1. phosphoglucosamine mutase, EC 5.4.2.10
   alpha-D-glucosamine 1-phosphate(1-) ⇌ alpha-D-glucosamine 6-phosphate(1-)  (cytosol)
   Genes: OEPKEBMM_00565

2. glutamate racemase, EC 5.1.1.3
   D-glutamate(1-) ⇌ L-glutamate(1-)  (cytosol)
   Genes: OEPKEBMM_04189
   Rhea 12813

3. glucosamine-1-phosphate N-acetyltransferase, EC 2.3.1.157, 2.3.1.4
   acetyl-CoA(4-) + alpha-D-glucosamine 1-phosphate(1-) → N-acetyl-alpha-D-glucosamine 1-phosphate(2-) + coenzyme A(4-) + hydron  (cytosol)
   Genes: OEPKEBMM_04425
   Rhea 13725

4. UDP-N-acetylglucosamine diphosphorylase, EC 2.7.7.23
   N-acetyl-alpha-D-glucosamine 1-phosphate(2-) + hydron + UTP(4-) → diphosphate(3-) + UDP-N-acetyl-alpha-D-glucosamine(2-)  (cytosol)
   Genes: OEPKEBMM_04425
   Rhea 13509

5. UDP-N-acetylglucosamine 2-epimerase, EC 5.1.3.14
   UDP-N-acetyl-alpha-D-glucosamine(2-) ⇌ UDP-N-acetyl-alpha-D-mannosamine(2-)  (cytosol)
   Genes: OEPKEBMM_04373
   Rhea 17213

6. UDP-N-acetyl-D-mannosamine oxidoreductase, EC 1.1.1.336
   water + 2 NAD(1-) + UDP-N-acetyl-alpha-D-mannosamine(2-) → 3 hydron + 2 NADH(2-) + UDP-N-acetyl-alpha-D-mannosaminouronate(3-)  (cytosol)
   Genes: OEPKEBMM_04372
   Rhea 25780

7. GDP-4-oxo-L-fucose reductase, EC 1.1.1.271
   GDP-4-dehydro-6-deoxy-alpha-D-mannose(2-) + hydron + NADPH(4-) → GDP-beta-L-fucose(2-) + NADP(3-)  (cytosol)
   Genes: OEPKEBMM_01607
   Rhea 18885

8. glucose-1-phosphate thymidylyltransferase, EC 2.7.7.24
   dTTP(4-) + D-glucopyranose 1-phosphate(2-) + hydron → dTDP-alpha-D-glucose(2-) + diphosphate(3-)  (cytosol)
   Genes: OEPKEBMM_01620 or OEPKEBMM_04370

9. dTDPglucose 4,6-dehydratase, EC 4.2.1.46
   dTDP-alpha-D-glucose(2-) → dTDP-4-dehydro-6-deoxy-alpha-D-glucose(2-) + water  (cytosol)
   Genes: OEPKEBMM_04371 or OEPKEBMM_01618 or (OEPKEBMM_01632 and OEPKEBMM_01793)
   Rhea 17221

10. dTDP-4-dehydrorhamnose 3,5-epimerase, EC 5.1.3.13
   dTDP-4-dehydro-6-deoxy-alpha-D-glucose(2-) → dTDP-4-dehydro-beta-L-rhamnose(2-)  (cytosol)
   Genes: GAP
   Rhea 16969

11. dTDP-4-dehydrorhamnose reductase, EC 1.1.1.133
   dTDP-4-dehydro-beta-L-rhamnose(2-) + hydron + NADPH(4-) → dTDP-6-deoxy-beta-L-mannose(2-) + NADP(3-)  (cytosol)
   Genes: OEPKEBMM_01619
   Rhea 21796

12. UDP-N-acetylenolpyruvoylglucosamine reductase, EC 1.3.1.98
   hydron + NADPH(4-) + UDP-N-acetyl-3-O-(1-carboxylatovinyl)-alpha-D-glucosamine(3-) → NADP(3-) + UDP-N-acetyl-alpha-D-muramate(3-)  (cytosol)
   Genes: OEPKEBMM_04184
   Rhea 12248

13. UDP-N-acetylmuramoyl-L-alanine synthetase, EC 6.3.2.8
   L-alanine + ATP(4-) + UDP-N-acetyl-alpha-D-muramate(3-) → ADP(3-) + hydron + hydrogenphosphate + UDP-N-acetylmuramoyl-L-alaninate(3-)  (cytosol)
   Genes: OEPKEBMM_03672

14. D-alanine-D-alanine ligase (reversible), EC 6.3.2.4
   2 D-alanine + ATP(4-) ⇌ ADP(3-) + D-alanyl-D-alanine zwitterion + hydron + hydrogenphosphate  (cytosol)
   Genes: OEPKEBMM_03356 or OEPKEBMM_03671
   Rhea 11224

15. UDP-N-acetylmuramoyl-L-alanyl-D-glutamyl-meso-2,6-diaminopimeloyl-D-alanyl-D-alanine synthetase, EC 6.3.2.10
   D-alanyl-D-alanine zwitterion + ATP(4-) + UDP-N-acetyl-alpha-D-muramoyl-L-alanyl-D-gamma-glutamyl-meso-2,6-diaminoheptanedioate(4-) → ADP(3-) + hydron + hydrogenphosphate + UDP-N-acetylmuramoyl-L-alanyl-gamma-D-glutamyl-meso-2,6-diaminopimeloyl-D-alanyl-D-alaninate(4-)  (cytosol)
   Genes: OEPKEBMM_03677
   Rhea 28374

16. UTP-glucose-1-phosphate uridylyltransferase (irreversible), EC 2.7.7.64, 2.7.7.9
   D-glucopyranose 1-phosphate(2-) + hydron + UTP(4-) → diphosphate(3-) + UDP-alpha-D-glucose(2-)  (cytosol)
   Genes: OEPKEBMM_01617

17. UDPglucose 6-dehydrogenase, EC 1.1.1.22
   water + 2 NAD(1-) + UDP-alpha-D-glucose(2-) → 3 hydron + 2 NADH(2-) + UDP-alpha-D-glucuronate(3-)  (cytosol)
   Genes: OEPKEBMM_01631
   Rhea 23596

18. mannose-1-phosphate guanylyltransferase (GDP), EC 2.7.7.22
   GDP(3-) + hydron + alpha-D-mannose 1-phosphate(2-) → GDP-alpha-D-mannose(2-) + hydrogenphosphate  (cytosol)
   Genes: OEPKEBMM_01610
   Rhea 12905

19. GDP-mannose mannosyl hydrolase
   GDP-alpha-D-mannose(2-) + water → GDP(3-) + hydron + D-mannopyranose  (cytosol)
   Genes: OEPKEBMM_01608
   Rhea 28102

20. GDP-mannose phyrophosphatase, EC 3.6.1.-, 3.6.1.21
   GDP-alpha-D-mannose(2-) + water → guanosine 5'-monophosphate(2-) + 2 hydron + alpha-D-mannose 1-phosphate(2-)  (cytosol)
   Genes: OEPKEBMM_01217
   Rhea 27978

21. undecaprenyl-phosphate glucose phosphotransferase
   ditrans,polycis-undecaprenyl phosphate(2-) + UDP-alpha-D-glucose(2-) ⇌ alpha-D-glucosyl ditrans,polycis-undecaprenyl diphosphate(2-) + uridine 5'-monophosphate(2-)  (cytosol)
   Genes: OEPKEBMM_01612
   Rhea 28126

22. phospho-N-acetylmuramoyl-pentapeptide-transferase (meso-2,6-diaminopimelate), EC 2.7.8.13
   ditrans,polycis-undecaprenyl phosphate(2-) + UDP-N-acetylmuramoyl-L-alanyl-gamma-D-glutamyl-meso-2,6-diaminopimeloyl-D-alanyl-D-alaninate(4-) → undecaprenyldiphospho-N-acetylmuramoyl-L-alanyl-D-gamma-glutamyl-meso-2,6-diaminopimeloyl-D-alanyl-D-alanine(4-) + uridine 5'-monophosphate(2-)  (cytosol)
   Genes: OEPKEBMM_03676
   Rhea 28386

23. UDP-N-acetylglucosamine-N-acetylmuramyl-(pentapeptide)pyrophosphoryl-undecaprenol N-acetylglucosamine transferase, EC 2.4.1.227
   UDP-N-acetyl-alpha-D-glucosamine(2-) + undecaprenyldiphospho-N-acetylmuramoyl-L-alanyl-D-gamma-glutamyl-meso-2,6-diaminopimeloyl-D-alanyl-D-alanine(4-) → hydron + undecaprenyldiphospho-N-acetyl-(N-acetylglucosaminyl)muramoyl-L-alanyl-D-gamma-glutamyl-meso-2,6-diaminopimeloyl-D-alanyl-D-alanine(4-) + UDP(3-)  (cytosol)
   Genes: OEPKEBMM_03673
   Rhea 31227

24. UDP-N-acetylmuramoyl-L-alanyl-D-glutamate synthetase, EC 6.3.2.9
   ATP(4-) + D-glutamate(1-) + UDP-N-acetylmuramoyl-L-alaninate(3-) → ADP(3-) + hydron + hydrogenphosphate + UDP-N-acetyl-alpha-D-muramoyl-L-alanyl-D-glutamate(4-)  (cytosol)
   Genes: OEPKEBMM_03675

25. UDP-N-acetylmuramoyl-L-alanyl-D-glutamyl-meso-2,6-diaminopimelate synthetase, EC 6.3.2.13
   meso-2,6-diaminopimelic acid dizwitterion + ATP(4-) + UDP-N-acetyl-alpha-D-muramoyl-L-alanyl-D-glutamate(4-) → ADP(3-) + hydron + hydrogenphosphate + UDP-N-acetyl-alpha-D-muramoyl-L-alanyl-D-gamma-glutamyl-meso-2,6-diaminoheptanedioate(4-)  (cytosol)
   Genes: OEPKEBMM_03678
   Rhea 23676

26. UDP-N-acetyl-D-mannosaminuronic acid transferase, EC 2.4.1.180
   UDP-N-acetyl-alpha-D-mannosaminouronate(3-) + N-acetyl-alpha-D-glucosaminyl-1-diphospho-ditrans,polycis-undecaprenol(2-) → hydron + UDP(3-) + beta-D-ManNAcA-(1->4)-alpha-D-GlcNAc-1-diphospho-ditrans,polycis-undecaprenol(3-)  (cytosol)
   Genes: OEPKEBMM_04364
   Rhea 28366

27. UDP-N-acetylglucosamine:undecaprenylphosphate N-acetylglucosamine -1-phosphate transferase
   UDP-N-acetyl-alpha-D-glucosamine(2-) + ditrans,polycis-undecaprenyl phosphate(2-) → uridine 5'-monophosphate(2-) + N-acetyl-alpha-D-glucosaminyl-1-diphospho-ditrans,polycis-undecaprenol(2-)  (cytosol)
   Genes: OEPKEBMM_04375
   Rhea 28090

28. fatty-acid-CoA ligase (hexadecanoate transport via vectoral Co-A coupling)
   ATP(4-) [cytosol] + coenzyme A(4-) [cytosol] + hydron [periplasm] + hexadecanoate [periplasm] → adenosine 5'-monophosphate(2-) [cytosol] + hydron [cytosol] + palmitoyl-CoA(4-) [cytosol] + diphosphate(3-) [cytosol]
   Genes: OEPKEBMM_02002 or OEPKEBMM_01901

29. fatty-acid-CoA thioesterase (hexadecanoate), EC 3.1.2.2, 3.1.2.22
   water + palmitoyl-CoA(4-) → coenzyme A(4-) + hydron + hexadecanoate  (cytosol)
   Genes: OEPKEBMM_03286
   Rhea 16645

30. fatty-acid-CoA ligase (octadecanoate transport via vectoral Co-A coupling)
   ATP(4-) [cytosol] + coenzyme A(4-) [cytosol] + hydron [periplasm] + octadecanoate [periplasm] → adenosine 5'-monophosphate(2-) [cytosol] + hydron [cytosol] + diphosphate(3-) [cytosol] + stearoyl-CoA(4-) [cytosol]
   Genes: OEPKEBMM_02002 or OEPKEBMM_01901

31. fatty-acid-CoA thioesterase (octadecanoate), EC 3.1.2.2
   water + stearoyl-CoA(4-) → coenzyme A(4-) + hydron + octadecanoate  (cytosol)
   Genes: OEPKEBMM_03286
   Rhea 30139

32. fatty-acid-CoA ligase (octanoate transport via vectoral Co-A coupling)
   ATP(4-) [cytosol] + coenzyme A(4-) [cytosol] + hydron [periplasm] + octanoate [periplasm] → adenosine 5'-monophosphate(2-) [cytosol] + hydron [cytosol] + octanoyl-CoA(4-) [cytosol] + diphosphate(3-) [cytosol]
   Genes: OEPKEBMM_01901 or OEPKEBMM_02002

33. fatty-acid-CoA thioesterase (octanoate)
   water + octanoyl-CoA(4-) → coenzyme A(4-) + hydron + octanoate  (cytosol)
   Genes: OEPKEBMM_03286
   Rhea 30143

34. fatty-acid-CoA ligase (hexanoate transport via vectoral Co-A coupling)
   ATP(4-) [cytosol] + coenzyme A(4-) [cytosol] + hydron [periplasm] + hexanoate [periplasm] → adenosine 5'-monophosphate(2-) [cytosol] + hydron [cytosol] + hexanoyl-CoA(4-) [cytosol] + diphosphate(3-) [cytosol]
   Genes: OEPKEBMM_01901 or OEPKEBMM_02002

35. fatty-acid-CoA thioesterase (hexanoate)
   water + hexanoyl-CoA(4-) → coenzyme A(4-) + hydron + hexanoate  (cytosol)
   Genes: OEPKEBMM_03286
   Rhea 40115

36. fatty-acid-CoA ligase (decanoate transport via vectoral Co-A coupling)
   ATP(4-) [cytosol] + coenzyme A(4-) [cytosol] + decanoate [periplasm] + hydron [periplasm] → adenosine 5'-monophosphate(2-) [cytosol] + decanoyl-CoA(4-) [cytosol] + hydron [cytosol] + diphosphate(3-) [cytosol]
   Genes: OEPKEBMM_01901 or OEPKEBMM_02002

37. fatty-acid-CoA thioesterase (decanoate), EC 3.1.2.2
   decanoyl-CoA(4-) + water → coenzyme A(4-) + decanoate + hydron  (cytosol)
   Genes: OEPKEBMM_03286
   Rhea 40059

38. fatty-acid-CoA ligase (dodecanoate transport via vectoral Co-A coupling)
   ATP(4-) [cytosol] + coenzyme A(4-) [cytosol] + dodecanoate [periplasm] + hydron [periplasm] → adenosine 5'-monophosphate(2-) [cytosol] + lauroyl-CoA(4-) [cytosol] + hydron [cytosol] + diphosphate(3-) [cytosol]
   Genes: OEPKEBMM_02002 or OEPKEBMM_01901

39. fatty-acid-CoA thioesterase (dodecanoate), EC 3.1.2.2
   lauroyl-CoA(4-) + water → coenzyme A(4-) + dodecanoate + hydron  (cytosol)
   Genes: OEPKEBMM_03286
   Rhea 30135

40. fatty-acid-CoA ligase (tetradecanoate transport via vectoral Co-A coupling)
   ATP(4-) [cytosol] + coenzyme A(4-) [cytosol] + hydron [periplasm] + tetradecanoate [periplasm] → adenosine 5'-monophosphate(2-) [cytosol] + hydron [cytosol] + diphosphate(3-) [cytosol] + myristoyl-CoA(4-) [cytosol]
   Genes: OEPKEBMM_02002 or OEPKEBMM_01901

41. fatty-acid-CoA thioesterase (tetradecanoate), EC 3.1.2.2
   water + myristoyl-CoA(4-) → coenzyme A(4-) + hydron + tetradecanoate  (cytosol)
   Genes: OEPKEBMM_03286
   Rhea 40119

42. fatty-acid-CoA ligase (octadecenoate transport via vectoral Co-A coupling)
   ATP(4-) [cytosol] + coenzyme A(4-) [cytosol] + hydron [periplasm] + oleate [periplasm] → adenosine 5'-monophosphate(2-) [cytosol] + hydron [cytosol] + oleoyl-CoA(4-) [cytosol] + diphosphate(3-) [cytosol]
   Genes: OEPKEBMM_01901 or OEPKEBMM_02002

43. fatty-acid-CoA thioesterase (octadecenoate)
   water + oleoyl-CoA(4-) → coenzyme A(4-) + hydron + oleate  (cytosol)
   Genes: OEPKEBMM_03286
   Rhea 40139

44. fatty-acid-CoA ligase (tetradecenoate transport via vectoral Co-A coupling)
   ATP(4-) [cytosol] + coenzyme A(4-) [cytosol] + hydron [periplasm] + myristoleate [periplasm] → adenosine 5'-monophosphate(2-) [cytosol] + hydron [cytosol] + diphosphate(3-) [cytosol] + (9Z)-myristoleoyl-CoA(4-) [cytosol]
   Genes: OEPKEBMM_02002 or OEPKEBMM_01901

45. fatty-acid-CoA thioesterase (tetradecenoate)
   water + (9Z)-myristoleoyl-CoA(4-) → coenzyme A(4-) + hydron + myristoleate  (cytosol)
   Genes: OEPKEBMM_03286
   Rhea 40135

46. fatty-acid-CoA ligase (hexadecenoate transport via vectoral Co-A coupling)
   ATP(4-) [cytosol] + coenzyme A(4-) [cytosol] + hydron [periplasm] + palmitoleate [periplasm] → adenosine 5'-monophosphate(2-) [cytosol] + hydron [cytosol] + palmitoleoyl-CoA(4-) [cytosol] + diphosphate(3-) [cytosol]
   Genes: OEPKEBMM_01901 or OEPKEBMM_02002

47. fatty-acid-CoA thioesterase (hexadecenoate)
   water + palmitoleoyl-CoA(4-) → coenzyme A(4-) + hydron + palmitoleate  (cytosol)
   Genes: OEPKEBMM_03286
   Rhea 40131

48. glutamine-fructose-6-phosphate transaminase, EC 2.6.1.16
   beta-D-fructofuranose 6-phosphate(2-) + L-glutamine → alpha-D-glucosamine 6-phosphate(1-) + L-glutamate(1-)  (cytosol)
   Genes: OEPKEBMM_04426

49. Ethanolamine ammonia-lyase, EC 4.3.1.7
   ethanolaminium(1+) → acetaldehyde + ammonium  (cytosol)
   Genes: OEPKEBMM_01234 and OEPKEBMM_01235
   Rhea 15313

50. myo-inositol 1-phosphatase, EC 3.1.3.25
   water + 1D-myo-inositol 1-phosphate(2-) → myo-inositol + hydrogenphosphate  (cytosol)
   Genes: OEPKEBMM_01141
   Rhea 27670

51. undecaprenyl-diphosphatase
   water + ditrans,polycis-undecaprenyl diphosphate(3-) → hydron + hydrogenphosphate + ditrans,polycis-undecaprenyl phosphate(2-)  (cytosol)
   Genes: OEPKEBMM_02917 or OEPKEBMM_02442 or OEPKEBMM_00667
   Rhea 28094

52. undecaprenyl-diphosphatase (periplasm)
   water + ditrans,polycis-undecaprenyl diphosphate(3-) → hydron + hydrogenphosphate + ditrans,polycis-undecaprenyl phosphate(2-)  (periplasm)
   Genes: OEPKEBMM_02442 or OEPKEBMM_00667 or OEPKEBMM_02917
   Rhea 28094

53. 5-keto-4-deoxyuronate isomerase
   5-dehydro-4-deoxy-D-glucuronate → 3-deoxy-D-glycero-hexo-2,5-diulosonate  (cytosol)
   Genes: OEPKEBMM_00863
   Rhea 23896

54. UDPgalactopyranose mutase, EC 5.4.99.9
   UDP-alpha-D-galactose(2-) → UDP-alpha-D-galactofuranose(2-)  (cytosol)
   Genes: GAP
   Rhea 24132